KBase model GCF_000023025.1: Citrate cycle (TCA cycle)
Organism: Teredinibacter turnerae T7901
11 reactions and 14 genes.
The model file names no subsystems; reactions are grouped by the subsystem or pathway that their identifiers have in BiGG, VMH, KEGG or MetaCyc, so a group may be only a fragment of its pathway.

1. (S)-malate:NAD+ oxidoreductase, EC 1.1.1.299, 1.1.1.37
   NAD + L-Malate <-> NADH + Oxaloacetate + H+  (cytosol)
   Genes: TERTU_RS07675

2. acetyl-CoA:oxaloacetate C-acetyltransferase (thioester-hydrolysing), EC 2.3.3.1, 2.3.3.16, 2.3.3.3
   H2O + Acetyl-CoA + Oxaloacetate -> CoA + H+ + Citrate  (cytosol)
   Genes: TERTU_RS14920 and TERTU_RS11220 and TERTU_RS14915

3. citrate hydro-lyase (cis-aconitate-forming), EC 4.2.1.3, 4.2.1.4
   Citrate <-> H2O + cis-Aconitate  (cytosol)
   Genes: TERTU_RS08445 or TERTU_RS13710

4. isocitrate hydro-lyase (cis-aconitate-forming), EC 4.2.1.3
   Isocitrate <-> H2O + cis-Aconitate  (cytosol)
   Genes: TERTU_RS08445 or TERTU_RS13710

5. Succinate:CoA ligase (ADP-forming), EC 6.2.1.5
   ATP + CoA + Succinate <-> ADP + Phosphate + Succinyl-CoA  (cytosol)
   Genes: TERTU_RS11180 and TERTU_RS11175

6. succinyl-CoA:enzyme N6-(dihydrolipoyl)lysine S-succinyltransferase, EC 2.3.1.61
   Succinyl-CoA + Dihydrolipoamide <-> CoA + S-Succinyldihydrolipoamide  (cytosol)
   Genes: TERTU_RS10480 and TERTU_RS11190

7. 3-Carboxy-1-hydroxypropyl-ThPP:lipoamde, EC 1.2.4.2
   Lipoamide + 3-Carboxy-1-hydroxypropyl-ThPP <-> TPP + S-Succinyldihydrolipoamide  (cytosol)
   Genes: TERTU_RS11195

8. 2-Oxoglutarate:Thiamin diphosphate 2-oxidoreductase(decarboxylating, EC 1.2.4.2
   2-Oxoglutarate + TPP + H+ -> CO2 + 3-Carboxy-1-hydroxypropyl-ThPP  (cytosol)
   Genes: TERTU_RS11195

9. (S)-malate hydro-lyase (fumarate-forming), EC 4.2.1.2
   L-Malate <-> H2O + Fumarate  (cytosol)
   Genes: TERTU_RS13350 or TERTU_RS13715

10. Isocitrate:NADP+ oxidoreductase (decarboxylating), EC 1.1.1.42
   NADP + Isocitrate <-> NADPH + H+ + Oxalosuccinate  (cytosol)
   Genes: TERTU_RS08725

11. oxalosuccinate carboxy-lyase (2-oxoglutarate-forming), EC 1.1.1.42, 4.1.1.-
   H+ + Oxalosuccinate -> CO2 + 2-Oxoglutarate  (cytosol)
   Genes: TERTU_RS08725